One subsystem of AGORA2 Staphylococcus aureus subsp aureus MW2, a genome-scale metabolic model of Staphylococcus aureus subsp aureus MW2, version 2.01: 5 reactions and 4 genes.

reaction | equation | compartment | EC | gene rule | PMID
beta-fructofuranosidase | H2O + Sucrose 6-phosphate → D-Fructose + D-Glucose 6-phosphate | cytosol | 3.2.1.26 | - | -
Alpha-Glucosidase | H2O + Maltose → 2 D-glucose | cytosol | 3.2.1.20 | MW_RS07815 | -
maltose-6-phosphate hydrolase | H2O + Maltose 6-phosphate → D-Glucose 6-phosphate + D-glucose | cytosol | 3.2.1.122 | - | -
maltose O-acetyltransferase | Acetyl-CoA + Maltose ⇌ Acetyl-maltose + CoA | cytosol | 2.3.1.79 | MW_RS00705 or MW_RS13420 | -
trehalose-6-phosphate hydrolase | H2O + alpha,alpha-Trehalose 6-phosphate → D-Glucose 6-phosphate + D-glucose | cytosol | 3.2.1.93 | MW_RS02275 | -

Subsystem: Starch and sucrose metabolism